iECDH10B_1368 (pascalaldo/bigg_models_data): Reactions with no subsystem
Organism: an organism or community that the file does not name
5 reactions and 2 genes.

reaction | equation | compartment | EC | gene rule | PMID
E. coli biomass objective function (iJO1366) - WT - with 53.95 GAM estimate | 0.000223 FAD [cytosol] + 0.000223 Menaquinol 8 [cytosol] + 0.000248 [4Fe-4S] iron-sulfur cluster [cytosol] + 0.004126 Sulfate [cytosol] + 0.009618 phosphatidylethanolamine (dihexadec-9enoyl, n-C16:1) [cytosol] + 54.12 ATP [cytosol] + 0.007428 Fe3+ [cytosol] + 7e-06 molybdopterin guanine dinucleotide [cytosol] + 0.129799 CTP [cytosol] + 0.000223 5-Methyltetrahydrofolate [cytosol] + 0.149336 L-Methionine [cytosol] + 0.031798 phosphatidylethanolamine (dihexadecanoyl, n-C16:0) [periplasm] + 7e-06 molybdopterin cytosine dinucleotide [cytosol] + 0.000223 Protoheme [cytosol] + 0.004439 Phosphatidylglycerol (dihexadec-9-enoyl, n-C16:1) [cytosol] + 4.5e-05 NADH [cytosol] + 0.000223 Riboflavin [cytosol] + 0.012747 phosphatidylethanolamine (dioctadec-11-enoyl, n-C18:1) [periplasm] + 0.000223 5,6,7,8-Tetrahydrofolate [cytosol] + 0.000112 NADP+ [cytosol] + 0.000605 two disacharide linked murein units, tripeptide crosslinked tetrapeptide (A2pm->D-ala) (middle of chain) [periplasm] + 0.499149 L-Alanine [cytosol] + 0.000223 Adenosylcobalamin [cytosol] + 0.003805 Phosphatidylglycerol (dihexadec-9-enoyl, n-C16:1) [periplasm] + 0.004952 Chloride [cytosol] + 2.4e-05 Co2+ [cytosol] + 0.092056 L-Histidine [cytosol] + 0.28742 L-Arginine [cytosol] + 0.180021 L-Phenylalanine [cytosol] + 0.002944 cardiolipin (tetrahexadecanoyl, n-C16:0) [periplasm] + 0.000658 Mn2+ [cytosol] + 0.437778 L-Leucine [cytosol] + 0.004952 Calcium [cytosol] + 0.000223 Enterochelin [cytosol] + 0.255712 L-Glutamine [cytosol] + 0.006744 Spermidine [cytosol] + 0.209684 L-Serine [cytosol] + 0.055234 L-Tryptophan [cytosol] + 0.005448 two disacharide linked murein units, tetrapeptide corsslinked tetrapeptide (A2pm->D-ala) (middle of chain) [periplasm] + 0.024732 phosphatidylethanolamine (dihexadec-9enoyl, n-C16:1) [periplasm] + 0.004892 Phosphatidylglycerol (dihexadecanoyl, n-C16:0) [periplasm] + 3.1e-05 Malonyl-CoA [cytosol] + 0.025612 dCTP [cytosol] + 0.000307 nickel [cytosol] + 0.012366 phosphatidylethanolamine (dihexadecanoyl, n-C16:0) [cytosol] + 0.140101 UTP [cytosol] + 5.5e-05 Undecaprenyl diphosphate [cytosol] + 0.004957 phosphatidylethanolamine (dioctadec-11-enoyl, n-C18:1) [cytosol] + 0.282306 L-Isoleucine [cytosol] + 0.000223 Reduced glutathione [cytosol] + 0.000223 Heme O [cytosol] + 0.333448 L-Lysine [cytosol] + 0.012379 Ammonium [cytosol] + 0.008151 core oligosaccharide lipid A [extracellular space] + 0.000223 S-Adenosyl-L-methionine [cytosol] + 0.001787 NAD+ [cytosol] + 9.8e-05 Succinyl-CoA [cytosol] + 0.000324 Zinc [cytosol] + 0.03327 Putrescine [cytosol] + 2.5e-05 [2Fe-2S] iron-sulfur cluster [cytosol] + 0.000223 5,10-Methylenetetrahydrofolate [cytosol] + 3e-06 lipoate (protein bound) [cytosol] + 0.000223 Pyridoxal 5'-phosphate [cytosol] + 0.000223 2-Demethylmenaquinol 8 [cytosol] + 0.411184 L-Valine [cytosol] + 0.214798 L-Proline [cytosol] + 0.001961 Phosphatidylglycerol (dioctadec-11-enoyl, n-C18:1) [periplasm] + 0.255712 L-Glutamate [cytosol] + 0.000279 Acetyl-CoA [cytosol] + 0.154187 Glycogen [cytosol] + 0.005707 Phosphatidylglycerol (dihexadecanoyl, n-C16:0) [cytosol] + 0.000674 Cu2+ [cytosol] + 0.006388 Fe2+ [cytosol] + 0.024805 dTTP [cytosol] + 0.000168 CoA [cytosol] + 0.209121 GTP [cytosol] + 0.133993 L-Tyrosine [cytosol] + 0.246506 L-Threonine [cytosol] + 0.002288 Phosphatidylglycerol (dioctadec-11-enoyl, n-C18:1) [cytosol] + 0.18569 potassium [cytosol] + 0.000223 Siroheme [cytosol] + 2e-06 Biotin [cytosol] + 0.000223 Thiamine diphosphate [cytosol] + 0.000116 bis-molybdopterin guanine dinucleotide [cytosol] + 0.008253 magnesium [cytosol] + 0.000223 Ubiquinol-8 [cytosol] + 0.088988 L-Cysteine [cytosol] + 7e-06 Molybdate [cytosol] + 0.000673 three disacharide linked murein units (tetrapeptide crosslinked tetrapeptide (A2pm->D-ala) & tetrapeptide corsslinked tetrapeptide (A2pm->D-ala)) (middle of chain) [periplasm] + 0.000223 10-Formyltetrahydrofolate [cytosol] + 0.00229 cardiolipin (tetrahexadec-9-enoyl, n-C16:1) [periplasm] + 48.7529 H2O [cytosol] + 0.000335 NADPH [cytosol] + 0.234232 L-Aspartate [cytosol] + 0.234232 L-Asparagine [cytosol] + 0.000223 chorismate [cytosol] + 0.001345 two linked disacharide tripeptide murein units (uncrosslinked, middle of chain) [periplasm] + 0.595297 Glycine [cytosol] + 0.00118 cardiolipin (tetraoctadec-11-enoyl, n-C18:1) [periplasm] + 0.024805 dATP [cytosol] + 0.025612 dGTP [cytosol] + 0.005381 two linked disacharide tetrapeptide murein units (uncrosslinked, middle of chain) [periplasm] => 53.95 ADP [cytosol] + 53.9459 Phosphate [cytosol] + 53.95 H+ [cytosol] + 0.749831 Diphosphate [cytosol] | several | - | - | -
E. coli biomass objective function (iJO1366) - core - with 53.95 GAM estimate | 0.000223 FAD [cytosol] + 0.054154 phosphatidylethanolamine (dihexadec-9enoyl, n-C16:1) [cytosol] + 54.1248 ATP [cytosol] + 0.019456 KDO(2)-lipid IV(A) [extracellular space] + 0.153686 L-Methionine [cytosol] + 0.26316 L-Glutamate [cytosol] + 0.000223 Protoheme [cytosol] + 0.000223 2-Octaprenyl-6-hydroxyphenol [cytosol] + 0.000447 NADP+ [cytosol] + 0.513689 L-Alanine [cytosol] + 2.5e-05 Co2+ [cytosol] + 0.094738 L-Histidine [cytosol] + 0.000691 Mn2+ [cytosol] + 0.005205 Calcium [cytosol] + 0.013894 two disacharide linked murein units, pentapeptide crosslinked tetrapeptide (A2pm->D-ala) (middle of chain) [periplasm] + 0.26316 L-Glutamine [cytosol] + 0.215792 L-Serine [cytosol] + 0.056843 L-Tryptophan [cytosol] + 0.02106 phosphatidylethanolamine (dihexadec-9enoyl, n-C16:1) [periplasm] + 0.027017 dCTP [cytosol] + 0.000576 CoA [cytosol] + 0.144104 UTP [cytosol] + 0.004338 Sulfate [cytosol] + 0.013013 Ammonium [cytosol] + 0.241055 L-Asparagine [cytosol] + 0.000223 S-Adenosyl-L-methionine [cytosol] + 0.253687 L-Threonine [cytosol] + 0.000341 Zinc [cytosol] + 0.221055 L-Proline [cytosol] + 0.215096 GTP [cytosol] + 0.290529 L-Isoleucine [cytosol] + 0.241055 L-Aspartate [cytosol] + 0.423162 L-Valine [cytosol] + 2.6e-05 [2Fe-2S] iron-sulfur cluster [cytosol] + 0.00026 [4Fe-4S] iron-sulfur cluster [cytosol] + 0.045946 phosphatidylethanolamine (dihexadecanoyl, n-C16:0) [periplasm] + 0.007808 Fe3+ [cytosol] + 0.000223 5,6,7,8-Tetrahydrofolate [cytosol] + 0.185265 L-Phenylalanine [cytosol] + 0.000709 Cu2+ [cytosol] + 0.006715 Fe2+ [cytosol] + 0.195193 potassium [cytosol] + 0.017868 phosphatidylethanolamine (dihexadecanoyl, n-C16:0) [cytosol] + 0.000223 5,10-Methylenetetrahydrofolate [cytosol] + 0.137896 L-Tyrosine [cytosol] + 0.001831 NAD+ [cytosol] + 0.026166 dTTP [cytosol] + 0.343161 L-Lysine [cytosol] + 2e-06 Biotin [cytosol] + 0.000223 Thiamine diphosphate [cytosol] + 0.000122 bis-molybdopterin guanine dinucleotide [cytosol] + 0.008675 magnesium [cytosol] + 0.000223 Siroheme [cytosol] + 0.09158 L-Cysteine [cytosol] + 7e-06 Molybdate [cytosol] + 0.000223 Riboflavin [cytosol] + 0.000223 10-Formyltetrahydrofolate [cytosol] + 0.450531 L-Leucine [cytosol] + 48.6015 H2O [cytosol] + 0.000223 Pyridoxal 5'-phosphate [cytosol] + 0.000323 nickel [cytosol] + 5.5e-05 Undecaprenyl diphosphate [cytosol] + 0.295792 L-Arginine [cytosol] + 0.005205 Chloride [cytosol] + 0.612638 Glycine [cytosol] + 0.133508 CTP [cytosol] + 0.026166 dATP [cytosol] + 0.027017 dGTP [cytosol] => 53.9457 Phosphate [cytosol] + 53.95 H+ [cytosol] + 53.95 ADP [cytosol] + 0.773903 Diphosphate [cytosol] | several | - | - | -
URFGTT | S-Adenosyl-L-methionine + 2-Octaprenyl-6-methoxy-1,4-benzoquinone => 2-Octaprenyl-3-methyl-6-methoxy-1,4-benzoquinone + H+ + S-Adenosyl-L-homocysteine | cytosol | 2.1.1.163, 2.1.1.201 | ECDH10B_4024 | -
(S)-Malate:(acceptor) oxidoreductase | FAD + L-Malate => Oxaloacetate + FADH2 | cytosol | 1.1.5.4 | ECDH10B_2367 | -
S-adenosylmethione:2-demethylmenaquinone methyltransferase | 2-Demethylmenaquinone 8 + S-Adenosyl-L-methionine => Menaquinone 8 + H+ + S-Adenosyl-L-homocysteine | cytosol | - | ECDH10B_4024 | -